Aminobacterium_colombiense_DSM_12261_SEED_model (Waschina/gapseqEval): Fatty acid elongation
Organism: Aminobacterium colombiense DSM 12261
6 reactions and 1 gene.
The model file names no subsystems; reactions are grouped by the subsystem or pathway that their identifiers have in BiGG, VMH, KEGG or MetaCyc, so a group may be only a fragment of its pathway.

1. Hexanoyl-CoA:acetyl-CoA C-acyltransferase (rxn03248_c0), EC 2.3.1.16
   Acetyl-CoA + Hexanoyl-CoA <=> CoA + 3-Oxooctanoyl-CoA  (cytosol_0)
   Genes: fig|572547.3.peg.1249

2. Octanoyl-CoA:acetyl-CoA C-acyltransferase (rxn02680_c0), EC 2.3.1.16
   Acetyl-CoA + Octanoyl-CoA <=> CoA + 3-Oxodecanoyl-CoA  (cytosol_0)
   Genes: fig|572547.3.peg.1249

3. myristoyl-CoA:acetylCoA C-myristoyltransferase (rxn02804_c0), EC 2.3.1.155, 2.3.1.16
   Acetyl-CoA + Myristoyl-CoA <=> CoA + 3-Oxopalmitoyl-CoA  (cytosol_0)
   Genes: fig|572547.3.peg.1249

4. Decanoyl-CoA:acetyl-CoA C-acyltransferase (rxn03243_c0), EC 2.3.1.16
   Acetyl-CoA + Decanoyl-CoA <=> CoA + 3-Oxododecanoyl-CoA  (cytosol_0)
   Genes: fig|572547.3.peg.1249

5. butanoyl CoA acetyl CoA C butanoyltransferase (rxn00874_c0), EC 2.3.1.16, 2.3.1.9
   Acetyl-CoA + Butyryl-CoA <=> CoA + 3-Oxohexanoyl-CoA  (cytosol_0)
   Genes: fig|572547.3.peg.1249 or fig|572547.3.peg.1249

6. Lauroyl-CoA:acetyl-CoA C-acyltransferase (rxn06510_c0), EC 2.3.1.16
   Acetyl-CoA + Lauroyl-CoA <=> CoA + 3-Oxotetradecanoyl-CoA  (cytosol_0)
   Genes: fig|572547.3.peg.1249